GCA_000012845.1 (dienerlab/2026_strain_course): L-glutamine biosynthesis I
Organism: an organism or community that the file does not name
3 reactions and 2 genes.

reaction | equation | compartment | EC | gene rule | PMID
rxn00187_c0: L-Glutamate:ammonia ligase (ADP-forming) | ATP + L-Glutamate + NH3 -> H+ + ADP + Phosphate + L-Glutamine | cytosol | 6.3.1.2 | CP000140_1_327 or CP000140_1_3808 | -
rxn31278_c0: glutamine synthetase, putative | ATP + NH3 + Undecaprenyl-diphospho-N-acetylmuramoyl-(N-acetylglucosamine)-L-alanyl-D-glutamyl-L-lysyl-D-alanyl-D-alanine -> H+ + ADP + Phosphate + Undecaprenyl-diphospho-N-acetylmuramoyl-(N-acetylglucosamine)-L-alanyl-D-glutaminyl-L-lysyl-D-alanyl-D-alanine | cytosol | 6.3.1.2 | CP000140_1_327 or CP000140_1_3808 | -
rxn31279_c0: glutamine synthetase, putative | ATP + NH3 + Undecaprenyl-diphospho-N-acetylmuramoyl--N-acetylglucosamine-L-ala-D-glu-meso-2-6-diaminopimeloyl-D-ala-D-ala -> H+ + ADP + Phosphate + Undecaprenyl-diphospho-N-acetylmuramoyl-(N-acetylglucosamine)-L-alanyl-D-glutaminyl-meso-2,6-diaminopimeloyl-D-alanyl-D-alanine | cytosol | 6.3.1.2 | CP000140_1_327 or CP000140_1_3808 | -

Genes: CP000140_1_327, CP000140_1_3808